One subsystem of EMBL GEMs Oxalobacter formigenes HC 1, a genome-scale metabolic model of Oxalobacter formigenes HC 1: 98 reactions and 31 genes.
The model file names no subsystems; reactions are grouped by the subsystem or pathway that their identifiers have in BiGG, VMH, KEGG or MetaCyc, so a group may be only a fragment of its pathway.

1. 1,2 diacylglycerol transport via flipping (periplasm to cytoplasm, n-C12:0)
   1,2-Diacyl-sn-glycerol (didodecanoyl, n-C12:0) [periplasm] → 1,2-Diacyl-sn-glycerol (didodecanoyl, n-C12:0) [cytosol]

2. 1,2 diacylglycerol transport via flipping (periplasm to cytoplasm, n-C16:1)
   1,2-Diacyl-sn-glycerol (dihexadec-9-enoyl, n-C16:1) [periplasm] → 1,2-Diacyl-sn-glycerol (dihexadec-9-enoyl, n-C16:1) [cytosol]

3. 1,2 diacylglycerol transport via flipping (periplasm to cytoplasm, n-C18:1)
   1,2-Diacyl-sn-glycerol (dioctadec-11-enoyl, n-C18:1) [periplasm] → 1,2-Diacyl-sn-glycerol (dioctadec-11-enoyl, n-C18:1) [cytosol]

4. 2-Acyl-sn-glycero-3-phosphatidate (n-C12:0) transporter via facilitated diffusion (periplasm)
   2-dodecanoyl-sn-glycerol 3-phosphate [periplasm] → 2-dodecanoyl-sn-glycerol 3-phosphate [cytosol]
   Genes: lplT [WP_005880754_1]

5. 2-Acyl-sn-glycero-3-phosphatidate (n-C14:0) transporter via facilitated diffusion (periplasm)
   2-tetradecanoyl-sn-glycerol 3-phosphate [periplasm] → 2-tetradecanoyl-sn-glycerol 3-phosphate [cytosol]
   Genes: lplT [WP_005880754_1]

6. 2-Acyl-sn-glycero-3-phosphatidate (n-C14:1) transporter via facilitated diffusion (periplasm)
   2-tetradec-7-enoyl-sn-glycerol 3-phosphate [periplasm] → 2-tetradec-7-enoyl-sn-glycerol 3-phosphate [cytosol]
   Genes: lplT [WP_005880754_1]

7. 2-Acyl-sn-glycero-3-phosphatidate (n-C16:0) transporter via facilitated diffusion (periplasm)
   2-hexadecanoyl-sn-glycerol 3-phosphate [periplasm] → 2-hexadecanoyl-sn-glycerol 3-phosphate [cytosol]
   Genes: lplT [WP_005880754_1]

8. 2-Acyl-sn-glycero-3-phosphatidate (n-C16:1) transporter via facilitated diffusion (periplasm)
   2-hexadec-9-enoyl-sn-glycerol 3-phosphate [periplasm] → 2-hexadec-9-enoyl-sn-glycerol 3-phosphate [cytosol]
   Genes: lplT [WP_005880754_1]

9. 2-Acyl-sn-glycero-3-phosphatidate (n-C18:0) transporter via facilitated diffusion (periplasm)
   2-octadecanoyl-sn-glycerol 3-phosphate [periplasm] → 2-octadecanoyl-sn-glycerol 3-phosphate [cytosol]
   Genes: lplT [WP_005880754_1]

10. 2-Acyl-sn-glycero-3-phosphatidate (n-C18:1) transporter via facilitated diffusion (periplasm)
   2-octadec-11-enoyl-sn-glycerol 3-phosphate [periplasm] → 2-octadec-11-enoyl-sn-glycerol 3-phosphate [cytosol]
   Genes: lplT [WP_005880754_1]

11. 2-Acyl-sn-glycero-3-phosphoethanolamine (n-C12:0) transporter via facilitated diffusion (periplasm)
   2-Acyl-sn-glycero-3-phosphoethanolamine (n-C12:0) [periplasm] → 2-Acyl-sn-glycero-3-phosphoethanolamine (n-C12:0) [cytosol]
   Genes: lplT [WP_005880754_1]

12. 2-Acyl-sn-glycero-3-phosphoethanolamine (n-C14:0) transporter via facilitated diffusion (periplasm)
   2-Acyl-sn-glycero-3-phosphoethanolamine (n-C14:0) [periplasm] → 2-Acyl-sn-glycero-3-phosphoethanolamine (n-C14:0) [cytosol]
   Genes: lplT [WP_005880754_1]

13. 2-Acyl-sn-glycero-3-phosphoethanolamine (n-C14:1) transporter via facilitated diffusion (periplasm)
   2-Acyl-sn-glycero-3-phosphoethanolamine (n-C14:1) [periplasm] → 2-Acyl-sn-glycero-3-phosphoethanolamine (n-C14:1) [cytosol]
   Genes: lplT [WP_005880754_1]

14. 2-Acyl-sn-glycero-3-phosphoethanolamine (n-C16:0) transporter via facilitated diffusion (periplasm)
   2-Acyl-sn-glycero-3-phosphoethanolamine (n-C16:0) [periplasm] → 2-Acyl-sn-glycero-3-phosphoethanolamine (n-C16:0) [cytosol]
   Genes: lplT [WP_005880754_1]

15. 2-Acyl-sn-glycero-3-phosphoethanolamine (n-C18:0) transporter via facilitated diffusion (periplasm)
   2-Acyl-sn-glycero-3-phosphoethanolamine (n-C18:0) [periplasm] → 2-Acyl-sn-glycero-3-phosphoethanolamine (n-C18:0) [cytosol]
   Genes: lplT [WP_005880754_1]

16. 2-Acyl-sn-glycero-3-phosphoethanolamine (n-C18:1) transporter via facilitated diffusion (periplasm)
   2-Acyl-sn-glycero-3-phosphoethanolamine (n-C18:1) [periplasm] → 2-Acyl-sn-glycero-3-phosphoethanolamine (n-C18:1) [cytosol]
   Genes: lplT [WP_005880754_1]

17. 2-Acyl-sn-glycero-3-phosphoglycerol (n-C16:0) transporter via facilitated diffusion (periplasm)
   2-Acyl-sn-glycero-3-phosphoglycerol (n-C16:0) [periplasm] → 2-Acyl-sn-glycero-3-phosphoglycerol (n-C16:0) [cytosol]
   Genes: lplT [WP_005880754_1]

18. 2-Acyl-sn-glycero-3-phosphoglycerol (n-C18:0) transporter via facilitated diffusion (periplasm)
   2-Acyl-sn-glycero-3-phosphoglycerol (n-C18:0) [periplasm] → 2-Acyl-sn-glycero-3-phosphoglycerol (n-C18:0) [cytosol]
   Genes: lplT [WP_005880754_1]

19. 2-Acyl-sn-glycero-3-phosphoglycerol (n-C18:1) transporter via facilitated diffusion (periplasm)
   2-Acyl-sn-glycero-3-phosphoglycerol (n-C18:1) [periplasm] → 2-Acyl-sn-glycero-3-phosphoglycerol (n-C18:1) [cytosol]
   Genes: lplT [WP_005880754_1]

20. L-alanine transport in via proton symport (periplasm)
   L-Alanine [periplasm] + H+ [periplasm] → L-Alanine [cytosol] + H+ [cytosol]
   Genes: cycA [WP_005880153_1]

21. Arginine/ornithine antiporter (periplasm)
   Ornithine [cytosol] + L-Arginine [periplasm] ⇌ L-Arginine [cytosol] + Ornithine [periplasm]
   Genes: BRW83_RS04395 [WP_005881224_1]

22. Arsenite transporter via sodium antiport (periplasm)
   Arsenite [cytosol] + Sodium [periplasm] → Sodium [cytosol] + Arsenite [periplasm]
   Genes: arsB [WP_036602923_1]

23. Beta-alanine transport in via proton symport (periplasm)
   Beta-Alanine [periplasm] + H+ [periplasm] → Beta-Alanine [cytosol] + H+ [cytosol]
   Genes: cycA [WP_005880153_1]

24. Butanesulfonate transport via ABC system (periplasm)
   ATP [cytosol] + H2O [cytosol] + Butanesulfonate [periplasm] → ADP [cytosol] + Butanesulfonate [cytosol] + H+ [cytosol] + Phosphate [cytosol]
   Genes: BRW83_RS09655 [WP_005879714_1] and WP_005879715.1 and ettA [WP_005882410_1]

25. Butyrate transport via proton symport, reversible (periplasm)
   Butyrate (n-C4:0) [periplasm] + H+ [periplasm] ⇌ Butyrate (n-C4:0) [cytosol] + H+ [cytosol]

26. Calcium transport via ABC system (periplasm), EC 3.6.3.8
   ATP [cytosol] + H2O [cytosol] + Calcium [periplasm] → ADP [cytosol] + Calcium [cytosol] + H+ [cytosol] + Phosphate [cytosol]
   Genes: WP_005880473.1 or WP_005880845.1

27. CO2 transporter via diffusion (periplasm)
   CO2 [periplasm] ⇌ CO2 [cytosol]
   Genes: none (spontaneous)

28. Copper transport via ABC system (periplasm), EC 3.6.3.4
   ATP [cytosol] + H2O [cytosol] + Cu2+ [periplasm] → ADP [cytosol] + Cu2+ [cytosol] + H+ [cytosol] + Phosphate [cytosol]
   Genes: BRW83_RS03830 [WP_005881395_1] and BRW83_RS03825 [WP_036603098_1] and BRW83_RS03835 [WP_086131739_1]

29. L-cysteine export via facilitated transport
   L-Cysteine [cytosol] → L-Cysteine [periplasm]
   Genes: BRW83_RS07755 [WP_005880296_1] or BRW83_RS06475 [WP_005880603_1]

30. D-alanine transport in via proton symport (periplasm)
   D-Alanine [periplasm] + H+ [periplasm] → D-Alanine [cytosol] + H+ [cytosol]
   Genes: cycA [WP_005880153_1]

31. D-serine transport in via proton symport (periplasm)
   H+ [periplasm] + D-Serine [periplasm] → H+ [cytosol] + D-Serine [cytosol]
   Genes: cycA [WP_005880153_1]

32. Ethanol reversible transport via diffusion (periplasm)
   Ethanol [periplasm] ⇌ Ethanol [cytosol]
   Genes: none (spontaneous)

33. Iron (II) transport via ABC system (GTP) (periplasm)
   GTP [cytosol] + H2O [cytosol] + Fe2+ [periplasm] → Fe2+ [cytosol] + GDP [cytosol] + H+ [cytosol] + Phosphate [cytosol]
   Genes: era [WP_005881363_1]

34. Iron (III) transport via ABC system (GTP) (periplasm)
   GTP [cytosol] + H2O [cytosol] + Fe3+ [periplasm] → Fe3+ [cytosol] + GDP [cytosol] + H+ [cytosol] + Phosphate [cytosol]
   Genes: era [WP_005881363_1]

35. Enterochelin transport2 via ABC system periplasm
   ATP [cytosol] + Enterochelin [cytosol] + H2O [cytosol] → ADP [cytosol] + H+ [cytosol] + Phosphate [cytosol] + Enterochelin [periplasm]
   Genes: BRW83_RS10840 [WP_005879420_1]

36. 4-aminobutyrate/glutamate antiport (periplasm)
   4-Aminobutanoate [cytosol] + L-Glutamate [periplasm] ⇌ L-Glutamate [cytosol] + 4-Aminobutanoate [periplasm]
   Genes: BRW83_RS10310 [WP_005879556_1]

37. Glycerol transport via channel (periplasm)
   Glycerol [cytosol] ⇌ Glycerol [periplasm]
   Genes: none (spontaneous)

38. Glycine transport in via proton symport (periplasm)
   Glycine [periplasm] + H+ [periplasm] → Glycine [cytosol] + H+ [cytosol]
   Genes: cycA [WP_005880153_1]

39. H2O transport via diffusion (periplasm)
   H2O [periplasm] ⇌ H2O [cytosol]
   Genes: aqpZ [WP_036602592_1] (can also be spontaneous)

40. H2s transport (periplasm)
   Hydrogen sulfide [cytosol] → Hydrogen sulfide [periplasm]
   Genes: none (spontaneous)

41. Hydrogen transport diffusion (periplasm)
   H2 [periplasm] ⇌ H2 [cytosol]
   Genes: none (spontaneous)

42. KDO(2)-lipid IV A transport via ABC system (periplasm)
   ATP [cytosol] + H2O [cytosol] + KDO(2)-lipid IV(A) [cytosol] → ADP [cytosol] + H+ [cytosol] + Phosphate [cytosol] + KDO(2)-lipid IV(A) [periplasm]
   Genes: WP_005879525.1 or WP_005880099.1

43. L-alanyl-L-glutamate transport in via proton symport (periplasm)
   L-alanine-L-glutamate [periplasm] + H+ [periplasm] → L-alanine-L-glutamate [cytosol] + H+ [cytosol]

44. L-lysine transport out via proton antiport (cytoplasm to periplasm)
   L-Lysine [cytosol] + H+ [periplasm] → H+ [cytosol] + L-Lysine [periplasm]
   Genes: BRW83_RS11385 [WP_005879227_1]

45. Methanol reversible transport via diffusion (periplasm)
   Methanol [periplasm] ⇌ Methanol [cytosol]
   Genes: none (spontaneous)

46. Methanesulfonate transport via ABC system (periplasm)
   ATP [cytosol] + H2O [cytosol] + Methanesulfonate [periplasm] → ADP [cytosol] + H+ [cytosol] + Methanesulfonate [cytosol] + Phosphate [cytosol]
   Genes: BRW83_RS09655 [WP_005879714_1] and WP_005879715.1 and ettA [WP_005882410_1]

47. Nitrogen exchange, diffusion (periplasm)
   Nitrogen [periplasm] ⇌ Nitrogen [cytosol]

48. Nickel transport out via antiport (periplasm)
   Nickel [cytosol] + H+ [periplasm] + Potassium [periplasm] → H+ [cytosol] + Potassium [cytosol] + Nickel [periplasm]

49. Oxalate:Formate antiporter (periplasm)
   Formate [cytosol] + Oxalate [periplasm] ⇌ Oxalate [cytosol] + Formate [periplasm]
   Genes: oxlT [WP_005879957_1]

50. Phosphatidate transport via ABC system (n-C12:0, periplasm)
   ATP [cytosol] + H2O [cytosol] + 1,2-didodecanoyl-sn-glycerol 3-phosphate [cytosol] → ADP [cytosol] + H+ [cytosol] + Phosphate [cytosol] + 1,2-didodecanoyl-sn-glycerol 3-phosphate [periplasm]
   Genes: WP_005879525.1 or WP_005880099.1

51. Phosphatidate transport via ABC system (n-C14:0, periplasm)
   ATP [cytosol] + H2O [cytosol] + 1,2-ditetradecanoyl-sn-glycerol 3-phosphate [cytosol] → ADP [cytosol] + H+ [cytosol] + Phosphate [cytosol] + 1,2-ditetradecanoyl-sn-glycerol 3-phosphate [periplasm]
   Genes: WP_005879525.1 or WP_005880099.1

52. Phosphatidate transport via ABC system (n-C14:1, periplasm)
   ATP [cytosol] + H2O [cytosol] + 1,2-ditetradec-7-enoyl-sn-glycerol 3-phosphate [cytosol] → ADP [cytosol] + H+ [cytosol] + Phosphate [cytosol] + 1,2-ditetradec-7-enoyl-sn-glycerol 3-phosphate [periplasm]
   Genes: WP_005879525.1 or WP_005880099.1

53. Phosphatidate transport via ABC system (n-C16:0, periplasm)
   ATP [cytosol] + H2O [cytosol] + 1,2-dihexadecanoyl-sn-glycerol 3-phosphate [cytosol] → ADP [cytosol] + H+ [cytosol] + Phosphate [cytosol] + 1,2-dihexadecanoyl-sn-glycerol 3-phosphate [periplasm]
   Genes: WP_005879525.1 or WP_005880099.1

54. Phosphatidate transport via ABC system (n-C16:1, periplasm)
   ATP [cytosol] + H2O [cytosol] + 1,2-dihexadec-9-enoyl-sn-glycerol 3-phosphate [cytosol] → ADP [cytosol] + H+ [cytosol] + Phosphate [cytosol] + 1,2-dihexadec-9-enoyl-sn-glycerol 3-phosphate [periplasm]
   Genes: WP_005879525.1 or WP_005880099.1

55. Phosphatidate transport via ABC system (n-C18:0, periplasm)
   ATP [cytosol] + H2O [cytosol] + 1,2-dioctadecanoyl-sn-glycerol 3-phosphate [cytosol] → ADP [cytosol] + H+ [cytosol] + Phosphate [cytosol] + 1,2-dioctadecanoyl-sn-glycerol 3-phosphate [periplasm]
   Genes: WP_005879525.1 or WP_005880099.1

56. Phosphatidate transport via ABC system (n-C18:1, periplasm)
   ATP [cytosol] + H2O [cytosol] + 1,2-dioctadec-11-enoyl-sn-glycerol 3-phosphate [cytosol] → ADP [cytosol] + H+ [cytosol] + Phosphate [cytosol] + 1,2-dioctadec-11-enoyl-sn-glycerol 3-phosphate [periplasm]
   Genes: WP_005879525.1 or WP_005880099.1

57. Phosphatidylethanolamine transport via ABC system (n-C12:0, periplasm)
   ATP [cytosol] + H2O [cytosol] + Phosphatidylethanolamine (didodecanoyl, n-C12:0) [cytosol] → ADP [cytosol] + H+ [cytosol] + Phosphate [cytosol] + Phosphatidylethanolamine (didodecanoyl, n-C12:0) [periplasm]
   Genes: WP_005879525.1 or WP_005880099.1

58. Phosphatidylethanolamine transport via ABC system (n-C14:0, periplasm)
   ATP [cytosol] + H2O [cytosol] + Phosphatidylethanolamine (ditetradecanoyl, n-C14:0) [cytosol] → ADP [cytosol] + H+ [cytosol] + Phosphate [cytosol] + Phosphatidylethanolamine (ditetradecanoyl, n-C14:0) [periplasm]
   Genes: WP_005879525.1 or WP_005880099.1

59. Phosphatidylethanolamine transport via ABC system (n-C14:1, periplasm)
   ATP [cytosol] + H2O [cytosol] + Phosphatidylethanolamine (ditetradec-7-enoyl, n-C14:1) [cytosol] → ADP [cytosol] + H+ [cytosol] + Phosphate [cytosol] + Phosphatidylethanolamine (ditetradec-7-enoyl, n-C14:1) [periplasm]
   Genes: WP_005879525.1 or WP_005880099.1

60. Phosphatidylethanolamine transport via ABC system (n-C16:0, periplasm)
   ATP [cytosol] + H2O [cytosol] + Phosphatidylethanolamine (dihexadecanoyl, n-C16:0) [cytosol] → ADP [cytosol] + H+ [cytosol] + Phosphate [cytosol] + Phosphatidylethanolamine (dihexadecanoyl, n-C16:0) [periplasm]
   Genes: WP_005879525.1 or WP_005880099.1

61. Phosphatidylethanolamine transport via ABC system (n-C16:1, periplasm)
   ATP [cytosol] + H2O [cytosol] + Phosphatidylethanolamine (dihexadec-9enoyl, n-C16:1) [cytosol] → ADP [cytosol] + H+ [cytosol] + Phosphate [cytosol] + Phosphatidylethanolamine (dihexadec-9enoyl, n-C16:1) [periplasm]
   Genes: WP_005879525.1 or WP_005880099.1

62. Phosphatidylethanolamine transport via ABC system (n-C18:0, periplasm)
   ATP [cytosol] + H2O [cytosol] + Phosphatidylethanolamine (dioctadecanoyl, n-C18:0) [cytosol] → ADP [cytosol] + H+ [cytosol] + Phosphate [cytosol] + Phosphatidylethanolamine (dioctadecanoyl, n-C18:0) [periplasm]
   Genes: WP_005879525.1 or WP_005880099.1

63. Phosphatidylethanolamine transport via ABC system (n-C18:1, periplasm)
   ATP [cytosol] + H2O [cytosol] + Phosphatidylethanolamine (dioctadec-11-enoyl, n-C18:1) [cytosol] → ADP [cytosol] + H+ [cytosol] + Phosphate [cytosol] + Phosphatidylethanolamine (dioctadec-11-enoyl, n-C18:1) [periplasm]
   Genes: WP_005879525.1 or WP_005880099.1

64. Phosphatidylglycerol transport via ABC system (n-C12:0, periplasm)
   ATP [cytosol] + H2O [cytosol] + Phosphatidylglycerol (didodecanoyl, n-C12:0) [cytosol] → ADP [cytosol] + H+ [cytosol] + Phosphate [cytosol] + Phosphatidylglycerol (didodecanoyl, n-C12:0) [periplasm]
   Genes: WP_005879525.1 or WP_005880099.1

65. Phosphatidylglycerol transport via ABC system (n-C14:0, periplasm)
   ATP [cytosol] + H2O [cytosol] + Phosphatidylglycerol (ditetradecanoyl, n-C14:0) [cytosol] → ADP [cytosol] + H+ [cytosol] + Phosphate [cytosol] + Phosphatidylglycerol (ditetradecanoyl, n-C14:0) [periplasm]
   Genes: WP_005879525.1 or WP_005880099.1

66. Phosphatidylglycerol transport via ABC system (n-C14:1, periplasm)
   ATP [cytosol] + H2O [cytosol] + Phosphatidylglycerol (ditetradec-7-enoyl, n-C14:1) [cytosol] → ADP [cytosol] + H+ [cytosol] + Phosphate [cytosol] + Phosphatidylglycerol (ditetradec-7-enoyl, n-C14:1) [periplasm]
   Genes: WP_005879525.1 or WP_005880099.1

67. Phosphatidylglycerol transport via ABC system (n-C16:0, periplasm)
   ATP [cytosol] + H2O [cytosol] + Phosphatidylglycerol (dihexadecanoyl, n-C16:0) [cytosol] → ADP [cytosol] + H+ [cytosol] + Phosphate [cytosol] + Phosphatidylglycerol (dihexadecanoyl, n-C16:0) [periplasm]
   Genes: WP_005879525.1 or WP_005880099.1

68. Phosphatidylglycerol transport via ABC system (n-C16:1, periplasm)
   ATP [cytosol] + H2O [cytosol] + Phosphatidylglycerol (dihexadec-9-enoyl, n-C16:1) [cytosol] → ADP [cytosol] + H+ [cytosol] + Phosphate [cytosol] + Phosphatidylglycerol (dihexadec-9-enoyl, n-C16:1) [periplasm]
   Genes: WP_005879525.1 or WP_005880099.1

69. Phosphatidylglycerol transport via ABC system (n-C18:0, periplasm)
   ATP [cytosol] + H2O [cytosol] + Phosphatidylglycerol (dioctadecanoyl, n-C18:0) [cytosol] → ADP [cytosol] + H+ [cytosol] + Phosphate [cytosol] + Phosphatidylglycerol (dioctadecanoyl, n-C18:0) [periplasm]
   Genes: WP_005879525.1 or WP_005880099.1

70. Phosphatidylglycerol transport via ABC system (n-C18:1, periplasm)
   ATP [cytosol] + H2O [cytosol] + Phosphatidylglycerol (dioctadec-11-enoyl, n-C18:1) [cytosol] → ADP [cytosol] + H+ [cytosol] + Phosphate [cytosol] + Phosphatidylglycerol (dioctadec-11-enoyl, n-C18:1) [periplasm]
   Genes: WP_005879525.1 or WP_005880099.1

71. Phosphatidylglycerophosphate transport via ABC system (n-C12:0, periplasm)
   ATP [cytosol] + H2O [cytosol] + Phosphatidylglycerophosphate (didodecanoyl, n-C12:0) [cytosol] → ADP [cytosol] + H+ [cytosol] + Phosphate [cytosol] + Phosphatidylglycerophosphate (didodecanoyl, n-C12:0) [periplasm]
   Genes: WP_005879525.1 or WP_005880099.1

72. Phosphatidylglycerophosphate transport via ABC system (n-C14:0, periplasm)
   ATP [cytosol] + H2O [cytosol] + Phosphatidylglycerophosphate (ditetradecanoyl, n-C14:0) [cytosol] → ADP [cytosol] + H+ [cytosol] + Phosphate [cytosol] + Phosphatidylglycerophosphate (ditetradecanoyl, n-C14:0) [periplasm]
   Genes: WP_005879525.1 or WP_005880099.1

73. Phosphatidylglycerophosphate transport via ABC system (n-C14:1, periplasm)
   ATP [cytosol] + H2O [cytosol] + Phosphatidylglycerophosphate (ditetradec-7-enoyl, n-C14:1) [cytosol] → ADP [cytosol] + H+ [cytosol] + Phosphate [cytosol] + Phosphatidylglycerophosphate (ditetradec-7-enoyl, n-C14:1) [periplasm]
   Genes: WP_005879525.1 or WP_005880099.1

74. Phosphatidylglycerophosphate transport via ABC system (n-C16:0, periplasm)
   ATP [cytosol] + H2O [cytosol] + Phosphatidylglycerophosphate (dihexadecanoyl, n-C16:0) [cytosol] → ADP [cytosol] + H+ [cytosol] + Phosphate [cytosol] + Phosphatidylglycerophosphate (dihexadecanoyl, n-C16:0) [periplasm]
   Genes: WP_005879525.1 or WP_005880099.1

75. Phosphatidylglycerophosphate transport via ABC system (n-C16:1, periplasm)
   ATP [cytosol] + H2O [cytosol] + Phosphatidylglycerophosphate (dihexadec-9-enoyl, n-C16:1) [cytosol] → ADP [cytosol] + H+ [cytosol] + Phosphate [cytosol] + Phosphatidylglycerophosphate (dihexadec-9-enoyl, n-C16:1) [periplasm]
   Genes: WP_005879525.1 or WP_005880099.1

76. Phosphatidylglycerophosphate transport via ABC system (n-C18:0, periplasm)
   ATP [cytosol] + H2O [cytosol] + Phosphatidylglycerophosphate (dioctadecanoyl, n-C18:0) [cytosol] → ADP [cytosol] + H+ [cytosol] + Phosphate [cytosol] + Phosphatidylglycerophosphate (dioctadecanoyl, n-C18:0) [periplasm]
   Genes: WP_005879525.1 or WP_005880099.1

77. Phosphatidylglycerophosphate transport via ABC system (n-C18:1, periplasm)
   ATP [cytosol] + H2O [cytosol] + Phosphatidylglycerophosphate (dioctadec-11-enoyl, n-C18:1) [cytosol] → ADP [cytosol] + H+ [cytosol] + Phosphate [cytosol] + Phosphatidylglycerophosphate (dioctadec-11-enoyl, n-C18:1) [periplasm]
   Genes: WP_005879525.1 or WP_005880099.1

78. L-phenylalanine reversible transport via proton symport (periplasm)
   H+ [periplasm] + L-Phenylalanine [periplasm] ⇌ H+ [cytosol] + L-Phenylalanine [cytosol]
   Genes: BRW83_RS08375 [WP_005880109_1]

79. Inorganic diphosphatase (one proton translocation) (periplasm), EC 3.6.1.1
   H2O [cytosol] + Diphosphate [cytosol] → 2 Phosphate [cytosol] + H+ [periplasm]
   Genes: BRW83_RS00130 [WP_005882682_1]

80. Na+/Propionate symporter (periplasm)
   Sodium [periplasm] + Propionate (n-C3:0) [periplasm] → Sodium [cytosol] + Propionate (n-C3:0) [cytosol]
   Genes: putP [WP_036603171_1]

81. L-Prolinylglycine (Pro-Gly) transport via ABC system (periplasm)
   ATP [cytosol] + H2O [cytosol] + L-Prolinylglycine [periplasm] → ADP [cytosol] + H+ [cytosol] + Phosphate [cytosol] + L-Prolinylglycine [cytosol]

82. Na+/Proline-L symporter (periplasm)
   Sodium [periplasm] + L-Proline [periplasm] → Sodium [cytosol] + L-Proline [cytosol]
   Genes: putP [WP_036603171_1]

83. Salmochelin S4 transport via ABC system periplasm
   ATP [cytosol] + H2O [cytosol] + Salmochelin-S4 [cytosol] → ADP [cytosol] + H+ [cytosol] + Phosphate [cytosol] + Salmochelin-S4 [periplasm]
   Genes: BRW83_RS10840 [WP_005879420_1]

84. Taurine transport via ABC system (periplasm), EC 3.6.3.36
   ATP [cytosol] + H2O [cytosol] + Taurine [periplasm] → ADP [cytosol] + H+ [cytosol] + Phosphate [cytosol] + Taurine [cytosol]

85. L-tyrosine reversible transport via proton symport (periplasm)
   H+ [periplasm] + L-Tyrosine [periplasm] ⇌ H+ [cytosol] + L-Tyrosine [cytosol]
   Genes: BRW83_RS08375 [WP_005880109_1]

86. UHBZ1t LPAREN pp RPAREN
   H+ [periplasm] + 4-Hydroxybenzoate [periplasm] ⇌ 4-Hydroxybenzoate [cytosol] + H+ [cytosol]

87. L-arabinose transport via proton symport (periplasm)
   L-Arabinose [periplasm] + H+ [periplasm] ⇌ L-Arabinose [cytosol] + H+ [cytosol]

88. L-arabinose transport via proton antiport (periplasm)
   L-Arabinose [cytosol] + H+ [periplasm] → H+ [cytosol] + L-Arabinose [periplasm]
   Genes: araJ [WP_005879841_1] or BRW83_RS09245 [WP_005879843_1]

89. Arsenate reversible transport via symport (periplasm)
   H+ [periplasm] + Arsenate [periplasm] ⇌ Arsenate [cytosol] + H+ [cytosol]
   Genes: BRW83_RS02740 [WP_005881757_1]

90. Arsenate transporter via sodium antiport (periplasm)
   Arsenate [cytosol] + Sodium [periplasm] → Sodium [cytosol] + Arsenate [periplasm]
   Genes: arsB [WP_036602923_1]

91. D-arabinose transport via proton symport (periplasm)
   H+ [periplasm] + D Arabinose [periplasm] → H+ [cytosol] + D Arabinose [cytosol]

92. D-arabinose transport via proton antiport (periplasm)
   H+ [periplasm] + D Arabinose [cytosol] → H+ [cytosol] + D Arabinose [periplasm]
   Genes: araJ [WP_005879841_1] or BRW83_RS09245 [WP_005879843_1]

93. Indole transport via proton symport, irreversible (periplasm)
   H+ [cytosol] + Indole [cytosol] → H+ [periplasm] + Indole [periplasm]
   Genes: BRW83_RS10880 [WP_005879406_1] or (BRW83_RS10885 [WP_005879404_1] and BRW83_RS10880 [WP_005879406_1]) or (BRW83_RS11555 [WP_005879163_1] and BRW83_RS10885 [WP_005879404_1] and BRW83_RS10880 [WP_005879406_1])

94. Indole transport via proton symport, reversible (periplasm)
   H+ [periplasm] + Indole [periplasm] ⇌ H+ [cytosol] + Indole [cytosol]

95. Lactose transport via proton aniport (periplasm)
   Lactose [cytosol] + H+ [periplasm] → H+ [cytosol] + Lactose [periplasm]
   Genes: araJ [WP_005879841_1] or BRW83_RS09245 [WP_005879843_1]

96. Lactose transport via proton symport (periplasm)
   H+ [periplasm] + Lactose [periplasm] ⇌ H+ [cytosol] + Lactose [cytosol]

97. Melibiose transport in via symport (periplasm)
   H+ [periplasm] + Melibiose [periplasm] → H+ [cytosol] + Melibiose [cytosol]

98. Melibiose transport in via antiport (periplasm)
   Melibiose [cytosol] + H+ [periplasm] → H+ [cytosol] + Melibiose [periplasm]
   Genes: araJ [WP_005879841_1] or BRW83_RS09245 [WP_005879843_1]

Genes: lplT, cycA, araJ, BRW83_RS09245, BRW83_RS04395, arsB, BRW83_RS02740, BRW83_RS09655, WP_005879715.1, ettA, WP_005880473.1, WP_005880845.1, BRW83_RS03830, BRW83_RS03825, BRW83_RS03835, BRW83_RS07755, BRW83_RS06475, era, BRW83_RS10840, BRW83_RS10310, aqpZ, BRW83_RS10880, BRW83_RS10885, BRW83_RS11555, WP_005879525.1, WP_005880099.1, BRW83_RS11385, oxlT, BRW83_RS08375, BRW83_RS00130, putP

Subsystem: Transport, Inner Membrane